One subsystem of Generated by homology with MetaCyc database (JunGeng/Microbiota-D3), a genome-scale metabolic model of Coprococcus comes ATCC 27758: 3 reactions and 3 genes.

1. Enzyme IIscr, EC 2.7.1.211
   Hpr-pi-phospho-L-histidines + sucrose -> sucrose 6G-phosphate + -His-  (system)
   Genes: NQ556_RS16080

2. sucrose hydrolase;sucrase;sucrose-6-phosphate hydrolase
   sucrose 6G-phosphate + H2O -> beta-D-fructofuranose + beta-D-glucose 6-phosphate  (system)
   Genes: NQ556_RS03690

3. fructokinase;ATP:D-fructose 6-phosphotransferase;manno(fructo)kinase, EC 2.7.1.4
   ATP + beta-D-fructofuranose -> ADP + beta-D-fructofuranose 6-phosphate + H+  (system)
   Genes: NQ556_RS11565

Subsystem: sucrose degradation I (sucrose phosphotransferase)